Galactose metabolism in Kluyvera ascorbata ATCC 33433
Subsystem of Kluyvera_ascorbata_ATCC_33433 (opencobra/cobratoolbox), a genome-scale metabolic model of Kluyvera ascorbata ATCC 33433. It holds 10 reactions and 13 genes.

reaction | equation | compartment | EC | gene rule | PMID
6PGALSZ2i: 6-phospho-beta-galactosidase | H2O + Lactose 6-phosphate -> 6-Phospho-D-galactose + beta D-glucose | cytosol | - | g.241367.CDS.719 | -
GAL6PI: galactose-6-phosphate isomerase | 6-Phospho-D-galactose <-> D-Tagatose 6-phosphate | cytosol | - | g.241367.CDS.3266 | -
DDPGALA: 2-dehydro-3-deoxy-6-phosphogalactonate aldolase | 2-Dehydro-3-deoxy-D-galactonate 6-phosphate <-> Glyceraldehyde 3-phosphate + pyruvate | cytosol | 4.1.2.21, 4.1.2.55 | g.241367.CDS.1100 | -
TGBPA: Tagatose-bisphosphate aldolase | D-Tagatose 1,6-biphosphate <-> Dihydroxyacetone phosphate + Glyceraldehyde 3-phosphate | cytosol | 4.1.2.40 | g.241367.CDS.900 | -
LACZ: b-galactosidase | H2O + Lactose -> D-Galactose + D-glucose | cytosol | 3.2.1.108, 3.2.1.23 | (g.241367.CDS.572 or g.241367.CDS.619 or g.241367.CDS.1287) or (g.241367.CDS.619 or g.241367.CDS.1287 or g.241367.CDS.572) | -
GALK: Galactokinase | ATP + D-Galactose -> ADP + (2R,3R,4S,5R,6R)-3,4,5-trihydroxy-6-(hydroxymethyl)oxan-2-yl phosphate + H+ | cytosol | - | g.241367.CDS.232 | -
GALT: Galactose-1-Phosphate Uridylyltransferase | (2R,3R,4S,5R,6R)-3,4,5-trihydroxy-6-(hydroxymethyl)oxan-2-yl phosphate + H+ + UTP <-> Diphosphate + UDP-D-galactose(2-) | cytosol | 2.7.7.10, 2.7.7.64 | g.241367.CDS.337 | -
UDPG4E: UDPglucose 4-Epimerase | UDPglucose <-> UDP-D-galactose(2-) | cytosol | 5.1.3.2 | g.241367.CDS.4035 or g.241367.CDS.425 | -
UGLT: UDPglucose-Hexose-1-Phosphate Uridylyltransferase | (2R,3R,4S,5R,6R)-3,4,5-trihydroxy-6-(hydroxymethyl)oxan-2-yl phosphate + UDPglucose <-> D-Glucose 1-phosphate + UDP-D-galactose(2-) | cytosol | 2.7.7.12 | - | -
GALU: UTP-Glucose-1-Phosphate Uridylyltransferase | D-Glucose 1-phosphate + H+ + UTP <-> Diphosphate + UDPglucose | cytosol | - | g.241367.CDS.4250 or g.241367.CDS.3315 | -